Pathway: Selenocompound metabolism - Streptococcus constellatus subsp. pharyngis C818
KEGG pathway scos00450
Organism: Streptococcus constellatus subsp. pharyngis C818 (Prokaryotes > Bacteria > Bacilli > Streptococcus)
Projected from a reference pathway through KEGG orthologs, so not all of it need apply to this organism.
Class: Metabolism > Metabolism of other amino acids

Reactions:
L-Selenocysteine => L-Alanine + Hydrogen selenide. L-Selenocysteine + Reduced acceptor <=> Hydrogen selenide + L-Alanine + Acceptor (R03599, EC 4.4.1.16). Catalysed by cysteine desulfurase / selenocysteine lyase: sufS (SCR2_0387).
L-Selenocystathionine => Selenohomocysteine. L-Selenocystathionine + H2O <=> Selenohomocysteine + Ammonia + Pyruvate (R04941, EC 4.4.1.13). Catalysed by cysteine-S-conjugate beta-lyase: lcd (SCR2_0494).
L-Selenomethionine => Selenomethionyl-tRNA(Met). ATP + L-Selenomethionine + tRNA(Met) <=> AMP + Diphosphate + Selenomethionyl-tRNA(Met) (R04773, EC 6.1.1.10). Catalysed by methionyl-tRNA synthetase: metG (SCR2_0521).
Selenite => Hydrogen selenide. Hydrogen selenide + 3 NADP+ + 3 H2O <=> Selenite + 3 NADPH + 5 H+ (R03596, EC 1.8.1.9). Catalysed by thioredoxin reductase (NADPH): trxB (SCR2_0394).
Methylselenic acid => Methaneselenol. 2 NADPH + 2 H+ + Methylselenic acid <=> 2 NADP+ + 2 H2O + Methaneselenol (R09372, EC 1.8.1.9). Catalysed by thioredoxin reductase (NADPH): trxB.
